292.416 (emmamglass/ProbioticsAndWomensHealth): Carotenoid biosynthesis
Organism: Burkholderia cepacia
4 reactions and 4 genes.
The model file names no subsystems; reactions are grouped by the subsystem or pathway that their identifiers have in BiGG, VMH, KEGG or MetaCyc, so a group may be only a fragment of its pathway.
Gene identifiers with a prefix, such as slac:SKTS_24320, appear to be sequence matches in KEGG and can belong to other species.

- 2 Geranylgeranyl diphosphate => PPi + H+ + Prephytoene diphosphate in the cytosol. Prephytoene-Diphosphate Synthase (EC 2.5.1.32, 2.5.1.99), encoded by slac:SKTS_24320 or bcep:APZ15_14635 or noo:FE634_21990.
- Prephytoene diphosphate <=> 15-cis-Phytoene + PPi + H+ in the cytosol. Prephytoene-Diphosphate Synthase (EC 2.5.1.32), encoded by slac:SKTS_24320 or bcep:APZ15_14635 or noo:FE634_21990.
- Prephytoene diphosphate <=> Phytoene + PPi + H+ in the cytosol. PSase (EC 2.5.1.32), encoded by slac:SKTS_24320 or bcep:APZ15_14635 or noo:FE634_21990.
- Zeaxanthin + 2 UDP-glucose <=> Zeaxanthin diglucoside + 2 UDP in the cytosol. Zeaxanthin Glucosyltransferase (EC 2.4.1.276), encoded by bpyr:ABD05_15000.

Genes: slac:SKTS_24320, bcep:APZ15_14635, noo:FE634_21990, bpyr:ABD05_15000